# Vancomycin resistance - Neisseria meningitidis alpha14 (cnl strain)
KEGG pathway nmi01502
Organism: Neisseria meningitidis alpha14 (cnl strain) (Prokaryotes > Bacteria > Betaproteobacteria > Neisseria)
Derived from the reference map by orthology, which does not show that the pathway is active here.
Class: Human Diseases > Drug resistance: antimicrobial

Vancomycin (VCM) is a glycopeptide antibiotic agent that inhibits the synthesis of peptidolgycan in the production of bacterial cell walls. It is active in most Gram-positive bacteria and acts by binding to the D-Ala-D-Ala C-terminus of pentapeptide, thus blocking the addition of subunits to the peptidoglycan backbone. The resistance to VCM was first described among enterococci in the late 1980s in Europe. Subsequently, vancomycin-resistant enteococci (VRE) have been observed in many countries. The genes encoding resistance are carried on plasmids that can tranfer themselves from cell to cell and on tranponsons that can jump from plamids to the chromosome. Up to now, at least six resistance operon types are characterized, namely VanA, VanB, VanC, VanD, VanE and VanG. The VanA and VanB operons are detected on plasmids or in the chromosome, whereas the rest are found in the chromosome. In addition, Streptomyces, which is non-pathogenic, non-glycopeptide-producing actinomycete, also shows high-level resistance to VCM. In Streptomyces, novel genes (vanK and vanJ) are characterized with no counterparts found in the resistance clusters of pathogenic bacteria. The expression of vancomycin resistance pathway is induced by the VanS-VanR two component system, and D-Ala-D-Lac or D-Ala-D-Ser dipsipeptides are formed in place of D-Ala-D-Ala dipeptide. Thus, VCM cannot bind to pentadepsipeptide[D-Lac] or pentadepsipeptide[D-Ser]. The D-Ala-D-Lac variation shows high levels of resistance to VCM, especially in VanA type, wheras the D-Ala-D-Ser variation shows low levels of resistance. The modified pepidoglycan can interact with cross-linking enzymes (PBPs), thus cell wall is successfully formed.

Genes
- ddpX (NMO_1609): D-alanyl-D-alanine dipeptidase [K08641; EC 3.4.13.22]
- ddlB (NMO_1616): D-alanine--D-alanine ligase [K01921; EC 6.3.2.4]
- alr (NMO_1470): Alanine racemase [K01775; EC 5.1.1.1]
- murF (NMO_1624): UDP-N-acetylmuramoylalanyl-D-glutamyl-2,6-diaminopimelate--D-alanyl-D-alanine ligase [K01929; EC 6.3.2.10]
- mraY (NMO_1622): phospho-N-acetylmuramoyl-pentapeptide-transferase [K01000; EC 2.7.8.13]
- murG (NMO_1618): UDP-N-acetylglucosamine--N-acetylmuramyl-(pentapeptide) pyrophosphoryl-undecaprenol N-acetylglucosamine transferase [K02563; EC 2.4.1.227]
